One subsystem of 566.7 (emmamglass/ProbioticsAndWomensHealth), a genome-scale metabolic model of Pseudescherichia vulneris: 7 reactions and 9 genes.
The model file names no subsystems; reactions are grouped by the subsystem or pathway that their identifiers have in BiGG, VMH, KEGG or MetaCyc, so a group may be only a fragment of its pathway.
Identifiers like sgoe:A8O29_021435 are KEGG genes, often of other species, which seem to stand in for this genome's matching genes.

reaction | equation | compartment | EC | gene rule | PMID
Biotin:CoA ligase (AMP-forming) | BIOT + ATP => Biotinyl-5-AMP + PPi | cytosol | 6.2.1.11, 6.3.4.10, 6.3.4.11 | sgoe:A8O29_021435 | -
Biotinyl-5'-AMP:apo-[carboxylase] ligase (AMP-forming) | Apo-[carboxylase] + Biotinyl-5-AMP <=> Holo-[carboxylase] + AMP + 2 H+ | cytosol | 6.3.4.10, 6.3.4.11, 6.3.4.15 | sgoe:A8O29_021435 | -
S-Adenosyl-L-Methionine:Malonyl-Coa O-Methyltransferase | S-Adenosyl-L-methionine + Malonyl-CoA <=> Malonyl-CoA methyl ester + S-Adenosyl-homocysteine | cytosol | 2.1.1.197 | gai:IMCC3135_05165 or yre:HEC60_00990 | -
6-Carboxyhexanoyl-Coa:L-Alanine C-Carboxyhexanoyltransferase (Decarboxylating) | Pimeloyl-CoA + L-Alanine + H+ <=> 8-Amino-7-oxononanoate + CoA + CO2 | cytosol | 2.3.1.47 | kor:AWR26_17325 | -
7,8-diaminonanoate transaminase | 8-Amino-7-oxononanoate + S-Adenosyl-L-methionine <=> S-Adenosyl-4-methylthio-2-oxobutanoate + 7-8-Diaminononanoate | cytosol | 2.6.1.62 | kco:BWI95_12620 | -
7,8-Diaminononanoate:carbon-dioxide cyclo-ligase | 7-8-Diaminononanoate + ATP + CO2 => Dethiobiotin + ADP + Phosphate + 3 H+ | cytosol | 6.3.3.3 | sgl:SG1466 or eco:b1593 or kco:BWI95_12640 | -
Pimelyl-[Acyl-Carrier Protein] Methyl Ester Hydrolase | O-[S-(6-methoxycarbonylhexanoyl)pantetheine-4'-phosphoryl]-L-serine(1-) residue + H2O <=> 7-Hydroxy-7-oxoheptanoyl-[acyl-carrier protein] + Methanol | cytosol | 3.1.1.85 | rpln:B1209_01745 | -

Genes: sgoe:A8O29_021435, sgl:SG1466, eco:b1593, kco:BWI95_12640, gai:IMCC3135_05165, yre:HEC60_00990, kco:BWI95_12620, kor:AWR26_17325, rpln:B1209_01745

Subsystem: Biotin metabolism